One subsystem of 2676754.3 (emmamglass/bacterialvaginosis_interactions), a genome-scale metabolic model of Bifidobacteriaceae bacterium NR002: 5 reactions and 7 genes.
The model file names no subsystems; reactions are grouped by the subsystem or pathway that their identifiers have in BiGG, VMH, KEGG or MetaCyc, so a group may be only a fragment of its pathway.
The model names genes by KEGG entries, such as ctc:CTC_01943. These are probably homologs, not this organism's own genes.

- Phosphatidylglycerol + Diglucosyl-diacylglycerol <=> Glycerophosphoglycoglycerolipid + 1,2-Diacyl-sn-glycerol in the cytosol. Phosphatidylglycerol:Membrane-Derived-Oligosaccharide-D-Glucose Glycerophosphotransferase (EC 2.7.8.20), encoded by ctc:CTC_01943.
- ATP + 1,2-Diacyl-sn-glycerol <=> ADP + 1,2-diacyl-sn-glycerol 3-phosphate + H+ in the cytosol. ATP:1,2-diacylglycerol 3-phosphotransferase (EC 2.7.1.107), encoded by apr:Apre_0330 or bado:BBMN23_0398.
- Triglyceride + CoA <=> Acyl-CoA + 1,2-Diacyl-sn-glycerol in the cytosol. Acyl-Coa:1,2-Diacyl-Sn-Glycerol O-Acyltransferase (EC 2.3.1.20), encoded by dit:C3V38_07655.
- UDP-glucose + 1,2-Diacyl-sn-glycerol <=> Glcbeta1->3acyl2Gro + UDP in the cytosol. UDPglucose:1,2-diacylglycerol 3-D-glucosyltransferase (EC 2.4.1.157, 2.4.1.336), encoded by gva:HMPREF0424_1138.
- Glycerol-3-phosphate + H2O => Glycerol + Phosphate in the cytosol. Sn-Glycerol-3-Phosphate Phosphohydrolase (EC 3.1.3.21), encoded by gom:D7316_01316 or gva:HMPREF0424_0678.

Subsystem: Glycerolipid metabolism